One subsystem of SRR9206399.asm1 (Gibbons-Lab/2021_microbiome_course_data), a genome-scale metabolic model of an organism or community that the file does not name: 16 reactions and 9 genes.
The model file names no subsystems; reactions are grouped by the subsystem or pathway that their identifiers have in BiGG, VMH, KEGG or MetaCyc, so a group may be only a fragment of its pathway.

- N-Acetyl-D-mannosamine + H2O + Phosphoenolpyruvate <-> N-Acetylneuraminate + Phosphate in the cytosol. N-Acetylneuraminate pyruvate-lyase (EC 2.5.1.56), no gene assigned. Rhea 19273, 19274; KEGG R01804; MetaNetX MNXR95297.
- 2 Undecaprenyl-diphospho-N-acetylmuramoyl-(N-acetylglucosamine)-L-ala-D-glu-meso-2,6-diaminopimeloyl-D-ala-D-ala [cytosol] -> 2 H+ [cytosol] + Two linked disacharide pentapeptide murein units (uncrosslinked, middle of chain) [periplasm] + 2 Undecaprenyl diphosphate [cytosol]. Murein polymerizing transglycosylase, encoded by k141_49_25 or k141_57_243 or k141_65_90 or k141_78_324 or (k141_49_25 and k141_57_243) or (k141_49_25 and k141_65_90) or (k141_49_25 and k141_78_324). MetaNetX MNXR143249.
- Two linked disacharide pentapeptide murein units (uncrosslinked, middle of chain) -> D-Alanine + Two disacharide linked murein units, pentapeptide crosslinked tetrapeptide (A2pm->D-ala) (middle of chain) in the periplasm. Murein crosslinking transpeptidase 1A:(A2pm->D-ala) (periplasm), encoded by k141_27_25 or k141_49_21 or k141_57_243 or k141_78_324. MetaNetX MNXR101426.
- H2O + Two disacharide linked murein units, pentapeptide crosslinked tetrapeptide (A2pm->D-ala) (middle of chain) -> D-Alanine + Two disacharide linked murein units, tetrapeptide corsslinked tetrapeptide (A2pm->D-ala) (middle of chain) in the periplasm. Murein D,D-carboxypeptidase (murein5px4p) (periplasm) (EC 3.4.16.4), encoded by k141_44_95. MetaNetX MNXR143206.
- H2O + Two disacharide linked murein units, pentapeptide crosslinked tetrapeptide (A2pm->D-ala) (middle of chain) -> D-Alanyl-D-alanine + Two disacharide linked murein units, tripeptide crosslinked tetrapeptide (A2pm->D-ala) (middle of chain) in the periplasm. Murein L,D-carboxypeptidase (murein5px4p) (periplasm) (EC 3.4.17.13), encoded by k141_50_34. MetaNetX MNXR143237.
- Two linked disacharide pentapeptide murein units (uncrosslinked, middle of chain) -> D-Alanyl-D-alanine + Two disacharide linked murein units, pentapeptide corsslinked tripeptide (A2pm->A2pm) (middle of chain) in the periplasm. Murein crosslinking transpeptidase 1B:(A2pm->A2pm) (periplasm), encoded by k141_27_25 or k141_50_34 or k141_57_243 or k141_78_324. MetaNetX MNXR143204.
- H2O + Two disacharide linked murein units, pentapeptide corsslinked tripeptide (A2pm->A2pm) (middle of chain) -> D-Alanyl-D-alanine + Two disacharide linked murein units, tripeptide crosslinked tripeptide (A2pm->A2pm) (middle of chain) in the periplasm. Murein L,D-carboxypeptidase (murein5px3p) (periplasm) (EC 3.4.17.13), encoded by k141_50_34. MetaNetX MNXR143241.
- H2O + Two linked disacharide pentapeptide murein units (uncrosslinked, middle of chain) -> D-Alanine + Two linked disacharide pentapeptide and tetrapeptide murein units (uncrosslinked, middle of chain) in the periplasm. Murein D,D-carboxypeptidase (murein5p5p) (periplasm) (EC 3.4.16.4), encoded by k141_44_95. MetaNetX MNXR101431.
- H2O + Two linked disacharide pentapeptide and tetrapeptide murein units (uncrosslinked, middle of chain) -> D-Alanine + Two linked disacharide tetrapeptide murein units (uncrosslinked, middle of chain) in the periplasm. Murein D,D-carboxypeptidase (murein5p4p) (periplasm) (EC 3.4.16.4), encoded by k141_44_95. MetaNetX MNXR143208.
- H2O + Two linked disacharide tetrapeptide murein units (uncrosslinked, middle of chain) -> D-Alanine + Two linked disacharide tetrapeptide and tripeptide murein units (uncrosslinked, middle of chain) in the periplasm. Murein L,D-carboxypeptidase (murein4p4p) (periplasm) (EC 3.4.17.13), encoded by k141_50_34. MetaNetX MNXR143238.
- H2O + Two linked disacharide tetrapeptide and tripeptide murein units (uncrosslinked, middle of chain) -> D-Alanine + Two linked disacharide tripeptide murein units (uncrosslinked, middle of chain) in the periplasm. Murein L,D-carboxypeptidase (murein4p3p) (periplasm) (EC 3.4.17.13), encoded by k141_50_34. MetaNetX MNXR143240.
- H2O + Two linked disacharide pentapeptide murein units (uncrosslinked, middle of chain) -> D-Alanyl-D-alanine + Two linked disacharide pentapeptide and tripeptide murein units (uncrosslinked, middle of chain) in the periplasm. Murein L,D-carboxypeptidase (murein5p5p) (periplasm) (EC 3.4.17.13), encoded by k141_50_34. MetaNetX MNXR143239.
- H2O + Two linked disacharide pentapeptide and tripeptide murein units (uncrosslinked, middle of chain) -> D-Alanine + Two linked disacharide tetrapeptide and tripeptide murein units (uncrosslinked, middle of chain) in the periplasm. Murein D,D-carboxypeptidase (murein5p3p) (periplasm) (EC 3.4.16.4), encoded by k141_44_95. MetaNetX MNXR143209.
- Two linked disacharide pentapeptide murein units (uncrosslinked, middle of chain) [periplasm] + Undecaprenyl-diphospho-N-acetylmuramoyl-(N-acetylglucosamine)-L-ala-D-glu-meso-2,6-diaminopimeloyl-D-ala-D-ala [cytosol] -> H+ [cytosol] + Three linked disacharide pentapeptide murein units (uncrosslinked, middle of chain) [periplasm] + Undecaprenyl diphosphate [cytosol]. Murein polymerizing transglycosylase 2 (three linked units), encoded by k141_49_25 or k141_57_243 or k141_65_90 or k141_78_324 or k141_80_68 or (k141_49_25 and k141_57_243) or (k141_49_25 and k141_65_90) or (k141_49_25 and k141_78_324). MetaNetX MNXR143250.
- Three linked disacharide pentapeptide murein units (uncrosslinked, middle of chain) -> 2 D-Alanine + Three disacharide linked murein units (pentapeptide crosslinked tetrapeptide (A2pm->D-ala) tetrapeptide corsslinked tetrapeptide (A2pm->D-ala)) (middle of chain) in the periplasm. Murein crosslinking transpeptidase 1A:(A2pm->D-ala) (periplasm), encoded by k141_27_25 or k141_49_21 or k141_57_243 or k141_78_324. MetaNetX MNXR143205.
- H2O + Three disacharide linked murein units (pentapeptide crosslinked tetrapeptide (A2pm->D-ala) tetrapeptide corsslinked tetrapeptide (A2pm->D-ala)) (middle of chain) -> D-Alanine + Three disacharide linked murein units (tetrapeptide crosslinked tetrapeptide (A2pm->D-ala) & tetrapeptide corsslinked tetrapeptide (A2pm->D-ala)) (middle of chain) in the periplasm. Murein D,D-carboxypeptidase (murein5px4px4p) (periplasm) (EC 3.4.16.4), encoded by k141_44_95. MetaNetX MNXR143207.

Genes: k141_27_25, k141_49_21, k141_57_243, k141_78_324, k141_50_34, k141_44_95, k141_49_25, k141_65_90, k141_80_68

Subsystem: Murein Biosynthesis